Path2Models BMID000000140359: Reactions with no subsystem (part 1 of 5)
Organism: Clostridium botulinum (strain Hall / ATCC 3502 / NCTC 13319 / Type A)
620 reactions and 400 genes.

- 4-methyl-5-(2-phosphonatooxyethyl)thiazole(2-) <-> C15815 + 1-deoxy-D-xylulose 5-phosphate(2-) + L-tyrosine zwitterion in the intracellular. R07464, encoded by CLC_3561.
- 1-methylthio-xylulose 5-phosphate: C6H11O7PS + 2 H(+) <-> 1-deoxy-D-xylulose 5-phosphate(2-) + methanethiol in the intracellular. RXN-14007, no gene assigned.
- H(+) + acetate + L-methionine zwitterion <-> methanethiol + O-acetyl-L-homoserine zwitterion in the intracellular. O-acetyl-L-homoserine:methanethiol 3-amino-3-carboxypropyltransferase (EC 2.5.1.49, 4.2.99.10), encoded by MetaCyc_GIWX_1788_MONOMER.
- 2-iminoacetate + 1-deoxy-D-xylulose 5-phosphate(2-) + a thiocarboxy-adenylated-[ThiS-Protein] <-> a ThiS sulfur-carrier protein + 2 H2O + (R,Z)- 2-(2-carboxy-4-methylthiazol-5(2H)-ylidene)ethyl phosphate in the intracellular. MNXR24802_i (EC 2.8.1.10), no gene assigned.
- diphosphate(3-) + a carboxy-adenylated-[ThiS sulfur-carrier protein] <-> a ThiS sulfur-carrier protein + ATP in the intracellular. MNXR24017_i (EC 2.7.7.73), no gene assigned.
- 2 H(+) + 2-Methyl-4-amino-5-hydroxymethylpyrimidine diphosphate + (R,Z)- 2-(2-carboxy-4-methylthiazol-5(2H)-ylidene)ethyl phosphate <-> diphosphate(3-) + CO(2) + thiamine(1+) monophosphate(2-) in the intracellular. MNXR62641_i (EC 2.5.1.3), encoded by MetaCyc_GIWX_494_MONOMER.
- CoA + pyruvate + NAD(+) <-> NADH(2-) + CO(2) + acetyl-CoA(4-) in the intracellular. pyruvate:NAD+ 2-oxidoreductase (CoA-acetylating) (EC 1.2.1.-, 1.2.1.51, 1.2.4.1, 1.8.1.4, 2.3.1.12), encoded by CLC_0754 or CLC_1656 or CLC_1657 or CLC_1659 or CLC_1660 or CLC_2060 or CLC_3093 or CLC_3126 or MetaCyc_GIWX_1628_MONOMER.
- acetyl-CoA(4-) + Carboxybiotin-carboxyl-carrier protein <-> malonyl-CoA(5-) + Holo-[carboxylase] in the intracellular. Acetyl-CoA:carbon-dioxide ligase (ADP-forming) (EC 6.4.1.2), encoded by CLC_3572 or CLC_3573 or CLC_3574 or CLC_3576.
- ATP + bicarbonate + Holo-[carboxylase] <-> Carboxybiotin-carboxyl-carrier protein + ADP + phosphate in the intracellular. biotin-carboxyl-carrier-protein:carbon-dioxide ligase (ADP-forming) (EC 6.3.4.14), encoded by CLC_3574 or CLC_3572 or CLC_3573 or CLC_3576.
- 5,6,7,8-tetrahydrosarcinapterin + acetyl-CoA(4-) <-> 5-methyltetrahydrosarcinapterin(4-) + CoA + carbon monoxide(1+) in the intracellular. Tetrahydrosarcinapterin + Acetyl-CoA <=> 5-Methyl-H4SPT + CoA + CO (EC 2.3.1.-), encoded by CLC_0319 or CLC_1325 or CLC_1369 or CLC_1370.
- CoA + a ribosomal protein-N-acetyl-L-alanine <-> acetyl-CoA(4-) + a ribosomal protein-L-alanine in the intracellular. MNXR19372_i (EC 2.3.1.128), encoded by MetaCyc_GIWX_3214_MONOMER.
- 3 H(+) + acetate + 2-Hydroxyglutaryl-CoA <-> 4 H(+) + acetyl-CoA(4-) + (R)-2-hydroxyglutarate in the intracellular. MNXR58194_i (EC 2.8.3.12), no gene assigned.
- H(+) + NADH(2-) + 2-oxoglutarate <-> (R)-2-hydroxyglutarate + NAD(+) in the intracellular. MNXR583_i (EC 1.1.1.-), no gene assigned.
- H2O + prop-2-ynal + NAD(+) <-> 2 H(+) + NADH(2-) + propynoate in the intracellular. 2-Propyn-1-al:NAD+ oxidoreductase (EC 1.2.1.3), encoded by CLC_1151.
- CoA + 2-oxoglutarate + NAD(+) <-> NADH(2-) + CO(2) + succinyl-CoA(5-) in the intracellular. 2-Oxoglutarate dehydrogenase complex (EC 1.2.1.52, 1.2.4.2, 1.8.1.4, 2.3.1.61), encoded by CLC_0754 or CLC_1660 or CLC_3367 or CLC_3368.
- 2 H(+) + 2-oxoglutarate + Enzyme N6-(lipoyl)lysine <-> CO(2) + [Dihydrolipoyllysine-residue succinyltransferase] S-succinyldihydrolipoyllysine in the intracellular. 2-oxoglutarate:[dihydrolipoyllysine-residue succinyltransferase]-lipoyllysine 2-oxidoreductase (decarboxylating, acceptor-succinylating) (EC 1.2.4.2), encoded by CLC_0754 or CLC_1660 or CLC_3367 or CLC_3368.
- H(+) + a 2-oxocarboxylate <-> CO(2) + aldehyde in the intracellular. 2-oxo-acid carboxy-lyase (aldehyde-forming) (EC 4.1.1.1), encoded by MetaCyc_GIWX_888_MONOMER or MetaCyc_GIWX_2787_MONOMER.
- 3 H(+) + 2 reduced ferredoxin + fatty acid anion <-> 2 oxidized ferredoxin + H2O + aldehyde in the intracellular. aldehyde:ferredoxin oxidoreductase (EC 1.2.7.5), encoded by MetaCyc_GIWX_1849_MONOMER.
- H2O + aldehyde + NADP(+) <-> 2 H(+) + NADPH + fatty acid anion in the intracellular. aldehyde:NADP+ oxidoreductase (EC 1.2.1.4, 1.2.1.5), encoded by MetaCyc_GIWX_1121_MONOMER or MetaCyc_GIWX_2029_MONOMER.
- H2O + monocarboxylic acid amide <-> H(+) + NH4(+) + fatty acid anion in the intracellular. Monocarboxylic acid amide amidohydrolase (EC 3.5.1.4), encoded by MetaCyc_GIWX_407_MONOMER or MetaCyc_GIWX_1333_MONOMER or MetaCyc_GIWX_2118_MONOMER.
- H2O + acyl-[acyl-carrier protein] <-> fatty acid anion + holo-[acyl-carrier protein] in the intracellular. MNXR63417_i (EC 3.1.2.14), encoded by MetaCyc_GIWX_3535_MONOMER.
- intracellular S0 + holo-[acyl-carrier protein] <-> a perthiol + intracellular S0 in the intracellular. MNXR37479_i, no gene assigned.
- a DsrEFH complex + a perthiol <-> [DsrEFH complex] persulfide + holo-[acyl-carrier protein] in the intracellular. MNXR37480_i, no gene assigned.
- a DsrEFH complex + [DsrC] persulfide <-> [DsrEFH complex] persulfide + a DsrC sulfur carrier protein in the intracellular. MNXR21810_i, no gene assigned.
- a DsrC protein with an intramolecular disulfide bond <-> a DsrC sulfur carrier protein in the intracellular. MNXR21792_i, no gene assigned.
- 3 H2O + [DsrC] persulfide <-> HSO(3)(-) + a DsrC sulfur carrier protein in the intracellular. MNXR21790_i (EC 1.8.99.1), encoded by MetaCyc_GIWX_1687_MONOMER.
- H(+) + thioredoxin + trioxidosulfanidosulfate(1-) + O-acetyl-L-serine zwitterion <-> thioredoxin disulfide + acetate + L-cysteine zwitterion + HSO(3)(-) in the intracellular. O3-acetyl-L-serine:thiosulfate 2-amino-2-carboxyethyltransferase (reducing, L-cysteine-forming) (EC 2.5.1.47, 2.5.1.49, 4.2.99.8), encoded by CLC_0261 or CLC_0780 or CLC_1222 or CLC_1820.
- H(+) + S-adenosyl-L-homocysteine + acetate + precorrin-6A <-> precorrin-5(8-) + S-adenosyl-L-methionine + H2O in the intracellular. MNXR32316_i (EC 2.1.1.152), encoded by MetaCyc_GIWX_972_MONOMER.
- S-adenosyl-L-homocysteine + a methylated methyl acceptor <-> S-adenosyl-L-methionine + a demethylated methyl acceptor in the intracellular. MNXR49698_i (EC 2.1.1.-), no gene assigned.
- 3 H(+) + 5'-deoxyadenosine + formate + L-methionine zwitterion + 4-amino-2-methyl-5-phosphonatomethylpyrimidine(2-) + carbon monoxide <-> S-adenosyl-L-methionine + 5-amino-1-(5-phosphonato-D-ribosyl)imidazol-3-ium in the intracellular. MNXR57577_i (EC 4.1.99.17), encoded by MetaCyc_GIWX_2770_MONOMER.
- 2 H(+) + S-adenosyl-L-methionine + cobalt-precorrin-7 <-> CO(2) + S-adenosyl-L-homocysteine + cobalt-precorrin-8x in the intracellular. MNXR9219_i (EC 2.1.1.196), encoded by MetaCyc_GIWX_962_MONOMER.
- cobalt-precorrin-8x <-> cobyrinate in the intracellular. MNXR37818_i, encoded by MetaCyc_GIWX_950_MONOMER.
- 2 H2O + 2 ATP + 2 L-glutamine zwitterion + cobyrinate <-> 3 H(+) + 2 ADP + 2 L-glutamate + 2 phosphate + cob(II)yrinic acid a,c diamide(4-) in the intracellular. MNXR63614_i (EC 6.3.5.11), encoded by MetaCyc_GIWX_949_MONOMER.
- 3 H(+) + flavin mononucleotide + 2 cob(I)yrinate a,c-diamide <-> FMNH2 + 2 cob(II)yrinic acid a,c diamide(4-) in the intracellular. MNXR62101_i (EC 1.16.8.1), no gene assigned.
- H(+) + NADH(2-) + FMNH2 + dioxygen <-> 5,6-dimethylbenzimidazole + D-erythrose 4-phosphate(2-) + unknown + NAD(+) in the intracellular. MNXR23444_i (EC 1.14.99.40), encoded by MetaCyc_GIWX_3489_MONOMER.
- 3 H(+) + 2 NADH(2-) + L-histidine zwitterion <-> L-histidinol(1+) + H2O + 2 NAD(+) in the intracellular. L-Histidinol:NAD+ oxidoreductase (EC 1.1.1.23), encoded by CLC_1598 or MetaCyc_GIWX_1566_MONOMER.
- H2O + NAD(+) + precorrin-3B <-> H(+) + NADH(2-) + precorrin-3A(7-) + dioxygen in the intracellular. MNXR37261_i (EC 1.14.13.83), no gene assigned.
- H(+) + NADH(2-) + acetoacetyl-CoA <-> (S)-3-hydroxybutanoyl-CoA(4-) + NAD(+) in the intracellular. MNXR62429_i (EC 1.1.1.35), encoded by MetaCyc_GIWX_3072_MONOMER.
- H(+) + NADPH + acetoacetyl-CoA <-> (S)-3-hydroxybutanoyl-CoA(4-) + NADP(+) in the intracellular. MNXR61626_i (EC 1.1.1.157), encoded by MetaCyc_GIWX_3072_MONOMER.
- H(+) + cobalt-precorrin-6A + NADPH <-> cobalt-precorrin-6B + NADP(+) in the intracellular. MNXR1262_i, encoded by MetaCyc_GIWX_976_MONOMER.
- H(+) + S-adenosyl-L-homocysteine + cobalt-precorrin-7 <-> S-adenosyl-L-methionine + cobalt-precorrin-6B in the intracellular. MNXR17541_i (EC 2.1.1.-), encoded by MetaCyc_GIWX_962_MONOMER.
- H(+) + S-adenosyl-L-homocysteine + cobalt-precorrin-3 <-> S-adenosyl-L-methionine + cobalt-precorrin-2 in the intracellular. MNXR37815_i (EC 2.1.1.151), encoded by MetaCyc_GIWX_972_MONOMER.
- 4 H(+) + cobalt-precorrin-2 <-> precorrin-2(7-) + Co(2+) in the intracellular. MNXR63613_i (EC 4.99.1.3), encoded by MetaCyc_GIWX_978_MONOMER.
- 2 H(+) + NADH(2-) + sirohydrochlorin <-> H(+) + precorrin-2(7-) + NAD(+) in the intracellular. MNXR61936_i (EC 1.3.1.76), encoded by MetaCyc_GIWX_944_MONOMER.
- H(+) + precorrin-3A(7-) + S-adenosyl-L-homocysteine <-> S-adenosyl-L-methionine + precorrin-2(7-) in the intracellular. MNXR4115_i (EC 2.1.1.130), encoded by MetaCyc_GIWX_972_MONOMER.
- S-adenosyl-L-homocysteine + precorrin-2(7-) <-> S-adenosyl-L-methionine + precorrin-1(8-) in the intracellular. MNXR6043_i (EC 2.1.1.107), encoded by MetaCyc_GIWX_946_MONOMER.
- H(+) + S-adenosyl-L-homocysteine + precorrin-1(8-) <-> S-adenosyl-L-methionine + uroporphyrinogen III(8-) in the intracellular. S-adenosyl-L-methionine:uroporphyrinogen-III C-methyltransferase (EC 2.1.1.107), encoded by MetaCyc_GIWX_946_MONOMER.
- S-adenosyl-L-methionine + a reduced flavodoxin + a [formate C acetyltransferase]-glycine <-> a [formate C acetyltransferase]-glycin -2-yl radical + a flavodoxin semiquinone + 5'-deoxyadenosine + L-methionine zwitterion in the intracellular. MNXR49917_i (EC 1.97.1.4), encoded by MetaCyc_GIWX_3086_MONOMER.
- H(+) + biotin + 2 5'-deoxyadenosine + 2 L-methionine zwitterion + an unsulfurated sulfur acceptor <-> dethiobiotin(1-) + 2 S-adenosyl-L-methionine + S-sulfanyl-[acceptor] in the intracellular. MNXR49040_i (EC 2.8.1.6), encoded by MetaCyc_GIWX_3493_MONOMER or MetaCyc_GIWX_2150_MONOMER.
- an L-cysteine desulfurase + S-sulfanyl-[acceptor] <-> an [L-cysteine desulfurase]-S-sulfanyl-L-cysteine + a sulfur acceptor in the intracellular. MNXR49618_i, encoded by MetaCyc_GIWX_3554_MONOMER or MetaCyc_GIWX_1195_MONOMER or MetaCyc_GIWX_2403_MONOMER.
- L-cysteine zwitterion + an L-cysteine desulfurase <-> L-alanine zwitterion + an [L-cysteine desulfurase]-S-sulfanyl-L-cysteine in the intracellular. MNXR24160_i (EC 2.8.1.7), encoded by MetaCyc_GIWX_3554_MONOMER or MetaCyc_GIWX_1195_MONOMER or MetaCyc_GIWX_2403_MONOMER.
- AMP + an L-cysteine desulfurase + a thiocarboxy-adenylated-[ThiS-Protein] <-> an [L-cysteine desulfurase]-S-sulfanyl-L-cysteine + a carboxy-adenylated-[ThiS sulfur-carrier protein] in the intracellular. MNXR22265_i, no gene assigned.
- a ThiI sulfur-carrier protein + AMP + a thiocarboxy-adenylated-[ThiS-Protein] <-> a [ThiI sulfur-carrier protein]-S-sulfanylcysteine + a carboxy-adenylated-[ThiS sulfur-carrier protein] in the intracellular. MNXR24016_i, no gene assigned.
- L-cysteine zwitterion + a [ThiI sulfur-carrier protein]-L-cysteine <-> a [ThiI sulfur-carrier protein]-S-sulfanylcysteine + L-alanine zwitterion in the intracellular. MNXR49832_i (EC 2.8.1.7), encoded by MetaCyc_GIWX_3554_MONOMER or MetaCyc_GIWX_1195_MONOMER or MetaCyc_GIWX_2403_MONOMER.
- H(+) + L-cysteine zwitterion + a sulfur acceptor <-> L-alanine zwitterion + S-sulfanyl-[acceptor] in the intracellular. MNXR62633_i (EC 2.8.1.7), encoded by MetaCyc_GIWX_3554_MONOMER or MetaCyc_GIWX_1195_MONOMER or MetaCyc_GIWX_2403_MONOMER.
- H(+) + S-adenosyl-L-homocysteine + 5'-deoxyadenosine + L-methionine zwitterion + an unsulfurated sulfur acceptor + 2-methylthio-N-6-isopentyl adenosine-37 tRNA <-> 2 S-adenosyl-L-methionine + N-6-isopentyl adenosine-37 tRNA + S-sulfanyl-[acceptor] in the intracellular. MNXR49860_i (EC 2.8.1.-), encoded by MetaCyc_GIWX_1711_MONOMER.
- H(+) + S-adenosyl-L-homocysteine + tRNA containing 5-methylaminomethyl-2-thiouridylate <-> S-adenosyl-L-methionine + a tRNA containing 5-aminomethyl-2-thiouridine in the intracellular. S-adenosyl-L-methionine:tRNA 5-methylaminomethyl-2-thiouridine methyltransferase (EC 2.1.1.61), encoded by MetaCyc_GIWX_1198_MONOMER or MetaCyc_GIWX_2764_MONOMER.
- S-adenosyl-L-methionine + peptidyl-glutamate <-> a protein-L-glutamate--O5-methyl-ester + S-adenosyl-L-homocysteine in the intracellular. MNXR61903_i (EC 2.1.1.80), encoded by MetaCyc_GIWX_2587_MONOMER.
- methanol + peptidyl-glutamate <-> a protein-L-glutamate--O5-methyl-ester + H2O in the intracellular. MNXR62022_i (EC 3.1.1.61), encoded by MetaCyc_GIWX_2588_MONOMER.
- H(+) + S-adenosyl-L-homocysteine + N1-methylguanine9 in tRNA <-> guanine9 in tRNA + S-adenosyl-L-methionine in the intracellular. MNXR57541_i (EC 2.1.1.221), encoded by MetaCyc_GIWX_2259_MONOMER.
- H(+) + S-adenosyl-L-homocysteine + N1-methylguanine37 in tRNA <-> guanine37 in tRNA + S-adenosyl-L-methionine in the intracellular. MNXR57540_i (EC 2.1.1.228), encoded by MetaCyc_GIWX_2259_MONOMER.
- 5'-deoxy-5'-fluoroadenosine + L-methionine zwitterion <-> S-adenosyl-L-methionine + fluoride in the intracellular. S-adenosyl-L-methionine:fluoride adenosyltransferase (EC 2.5.1.63), no gene assigned.
- 2 H(+) + 2-iminoacetate + 5'-deoxyadenosine + L-methionine zwitterion + 4-methylphenol + an oxidized electron acceptor <-> S-adenosyl-L-methionine + AH2 + L-tyrosine zwitterion in the intracellular. MNXR57578_i (EC 4.1.99.19), encoded by MetaCyc_GIWX_3494_MONOMER.
- AH2 + hydroxylamine <-> NH4(+) + H2O + an oxidized electron acceptor in the intracellular. ammonia:acceptor oxidoreductase (EC 1.7.99.1), encoded by MetaCyc_GIWX_2632_MONOMER.
- AH2 <-> an oxidized electron acceptor + H2 in the intracellular. hydrogen:(acceptor) oxidoreductase (EC 1.12.1.2, 1.12.2.1, 1.12.99.6), encoded by MetaCyc_GIWX_1750_MONOMER.
- 2 H(+) + AMP + HSO(3)(-) + an oxidized electron acceptor <-> AH2 + adenosine 5'-phosphosulfate in the intracellular. AMP,sulfite:acceptor oxidoreductase (adenosine-5'-phosphosulfate-forming) (EC 1.8.99.2), no gene assigned.
- H(+) + NADH(2-) + an oxidized electron acceptor <-> AH2 + NAD(+) in the intracellular. NADH:acceptor oxidoreductase (EC 1.6.99.3, 1.6.99.5), encoded by MetaCyc_GIWX_2298_MONOMER.
- AH2 + (2E)-3-[(3aS,4S,5R,7aS)-5-hydroxy-7a-methyl-1-oxo-octahydro-1H-inden-4-yl]prop-2-enoyl-CoA <-> 5-hydroxy-3-[(3aS,4S,5R,7aS)-7a-methyl-1,5-dioxo-octahydro-1H-inden-4-yl]propanoyl-CoA + an oxidized electron acceptor in the intracellular. MNXR62680_i (EC 1.3.99.-), no gene assigned.
- H(+) + NADPH + 3-[(3aS,4S,7aS)-7a-methyl-1,5-dioxo-octahydro-1H-inden-4-yl]propanoyl-CoA <-> 5-hydroxy-3-[(3aS,4S,5R,7aS)-7a-methyl-1,5-dioxo-octahydro-1H-inden-4-yl]propanoyl-CoA + NADP(+) in the intracellular. MNXR22342_i (EC 1.1.1.145), no gene assigned.
- 3 H(+) + NADP(+) + divinyl protochlorophyllide a <-> NADPH + 131-oxo-magnesium-protoporphyrin IX 13-monomethyl ester in the intracellular. MNXR37828_i (EC 1.14.13.-), no gene assigned.
- 3 H(+) + NADP(+) + 131-oxo-magnesium-protoporphyrin IX 13-monomethyl ester <-> NADPH + 131-hydroxy-magnesium-protoporphyrin IX 13-monomethyl ester in the intracellular. MNXR37827_i (EC 1.14.13.-), no gene assigned.
- H2O + NADPH + magnesium-protoporphyrin IX 13-monomethyl ester <-> 3 H(+) + NADP(+) + 131-hydroxy-magnesium-protoporphyrin IX 13-monomethyl ester in the intracellular. MNXR52397_i (EC 1.14.13.-), no gene assigned.
- H(+) + 3alpha,12alpha-dihydroxy-7-oxo-5beta-cholanate + NADPH <-> 7-epicholate + NADP(+) in the intracellular. MNXR9994_i (EC 1.1.1.201), no gene assigned.
- H(+) + 3alpha,7alpha-dihydroxy-12-oxo-5beta-cholanate + NADPH <-> 3alpha,7alpha,12beta-trihydroxy-5beta-cholanate + NADP(+) in the intracellular. 12beta-hydroxysteroid:NADP+ 12-oxidoreductase (EC 1.1.1.238), no gene assigned.
- H(+) + 3alpha,7alpha-dihydroxy-12-oxo-5beta-cholanate + NADPH <-> cholate + NADP(+) in the intracellular. 3alpha,7alpha,12alpha-trihydroxy-5beta-cholanate:NADP+ 12-oxidoreductase (EC 1.1.1.176), no gene assigned.
- H(+) + NADH(2-) + 3-dehydrocholate <-> cholate + NAD(+) in the intracellular. MNXR21502_i (EC 1.1.1.-), no gene assigned.
- H(+) + NADH(2-) + 3alpha,12alpha-dihydroxy-7-oxo-5beta-cholanate <-> cholate + NAD(+) in the intracellular. 3alpha,7alpha,12alpha-Trihydroxy-5beta-cholanate:NAD+ 7-oxidoreductase (EC 1.1.1.159), encoded by MetaCyc_GIWX_3511_MONOMER.
- DNA + NAD(+) + (deoxynucleotides)(m) <-> AMP + beta-nicotinamide D-ribonucleotide + (deoxynucleotides)(m) in the intracellular. MNXR61938_i (EC 6.5.1.2), encoded by MetaCyc_GIWX_3161_MONOMER.
- H(+) + NADH(2-) + 3-dehydrocholate <-> isocholate + NAD(+) in the intracellular. MNXR21503_i, no gene assigned.
- H(+) + NADH(2-) + but-2-enoate <-> butyrate + NAD(+) in the intracellular. butanoate:NAD+ delta2-oxidoreductase (EC 1.3.1.31), encoded by MetaCyc_GIWX_2077_MONOMER.
- acetoacetate + butanoyl-CoA <-> butyrate + acetoacetyl-CoA in the intracellular. MNXR61623_i (EC 2.8.3.9), encoded by MetaCyc_GIWX_2688_MONOMER.
- H(+) + NADPH + acetoacetyl-CoA <-> (R)-3-hydroxybutanoyl-CoA(4-) + NADP(+) in the intracellular. MNXR63284_i (EC 1.1.1.36), encoded by MetaCyc_GIWX_3511_MONOMER.
- H(+) + a trans-Δ3-cis-Δ5-dodecenoyl-[acp] + NADPH <-> a cis-Δ5-dodecenoyl-[acp] + NADP(+) in the intracellular. MNXR24132_i (EC 1.3.1.10), no gene assigned.
- a 3-oxo-cis-Δ7-tetradecenoyl-[acp] + CO(2) + holo-[acyl-carrier protein] <-> a cis-Δ5-dodecenoyl-[acp] + a malonyl-[acp] in the intracellular. MNXR37315_i (EC 2.3.1.41), encoded by MetaCyc_GIWX_3510_MONOMER or MetaCyc_GIWX_3515_MONOMER.
- a 3-oxo-cis-vaccenoyl-[acp] + CO(2) + holo-[acyl-carrier protein] <-> a palmitoleoyl-[acp] + a malonyl-[acp] in the intracellular. MNXR36778_i (EC 2.3.1.179), no gene assigned.
- H2O + a palmitoleoyl-[acp] <-> H(+) + holo-[acyl-carrier protein] + palmitoleate in the intracellular. MNXR37888_i (EC 3.1.2.14), no gene assigned.
- sn-glycerol 3-phosphate(2-) + acyl-[acyl-carrier protein] <-> 1-acyl-sn-glycerol 3-phosphate + holo-[acyl-carrier protein] in the intracellular. acyl-ACP:sn-glycerol-3-phosphate 1-O-acyltransferase (EC 2.3.1.15), encoded by MetaCyc_GIWX_2271_MONOMER.
- a 1,2-diacylglycerol-3-phosphate + holo-[acyl-carrier protein] <-> 1-acyl-sn-glycerol 3-phosphate + acyl-[acyl-carrier protein] in the intracellular. acyl-ACP:1-acyl-sn-glycerol-3-phosphate 2-O-acyltransferase (EC 2.3.1.51), encoded by MetaCyc_GIWX_240_MONOMER or MetaCyc_GIWX_453_MONOMER.
- a 1,2-diacylglycerol-3-phosphate + holo-[acyl-carrier protein] <-> 1-acyl-sn-glycerol 3-phosphate + a 2,3,4-saturated fatty acyl-[acp] in the intracellular. MNXR63931_i (EC 2.3.1.51), no gene assigned.
- H(+) + NADH(2-) + a trans-2-enoyl-[acyl-carrier protein] <-> a 2,3,4-saturated fatty acyl-[acp] + NAD(+) in the intracellular. MNXR20330_i (EC 1.3.1.9), no gene assigned.
- H(+) + a trans-2-enoyl-[acyl-carrier protein] + NADPH <-> NADP(+) + a 2,3,4-saturated fatty acyl-[acp] in the intracellular. MNXR20331_i (EC 1.3.1.10), no gene assigned.
- CO(2) + a 3-oxoacyl-[acp] + holo-[acyl-carrier protein] <-> a 2,3,4-saturated fatty acyl-[acp] + a malonyl-[acp] in the intracellular. MNXR36837_i (EC 2.3.1.41), encoded by MetaCyc_GIWX_745_MONOMER or MetaCyc_GIWX_2420_MONOMER or MetaCyc_GIWX_3510_MONOMER or MetaCyc_GIWX_3515_MONOMER.
- a 3-oxo-glutaryl-[acp] methyl ester + CoA + CO(2) <-> a malonyl-[acp] + malonyl-CoA methyl ester in the intracellular. MNXR62388_i (EC 2.3.1.180), no gene assigned.
- a 3-oxo-petroslinoyl-[acp] + CO(2) + holo-[acyl-carrier protein] <-> a Δ4-hexadecenoyl-[acp] + a malonyl-[acp] in the intracellular. MNXR37790_i, no gene assigned.
- a cis-Δ3-decenoyl-[acp] + a malonyl-[acp] <-> a 3-oxo-cis-Δ5-dodecenoyl-[acp] + CO(2) + holo-[acyl-carrier protein] in the intracellular. MNXR37931_i, encoded by MetaCyc_GIWX_745_MONOMER.
- H(+) + a 3-oxo-cis-Δ5-dodecenoyl-[acp] + NADPH <-> a 3R-hydroxy cis Δ5-dodecenoyl-[acp] + NADP(+) in the intracellular. MNXR24130_i (EC 1.1.1.100), encoded by MetaCyc_GIWX_548_MONOMER or MetaCyc_GIWX_3511_MONOMER.
- a trans-Δ3-cis-Δ5-dodecenoyl-[acp] + H2O <-> a 3R-hydroxy cis Δ5-dodecenoyl-[acp] in the intracellular. MNXR24131_i (EC 4.2.1.59), no gene assigned.
- H(+) + H(+) + apo-4'-lycopenoate + NADPH <-> apo-4'-lycopenal + H2O + NADP(+) in the intracellular. MNXR62516_i (EC 1.2.1.-), encoded by MetaCyc_GIWX_1121_MONOMER or MetaCyc_GIWX_2029_MONOMER.
- H(+) + a cis-vaccen-2-enoyl-[acp] + NADPH <-> a cis-vaccenoyl-[acp] + NADP(+) in the intracellular. MNXR23894_i, no gene assigned.
- H(+) + cis-vaccenate + holo-[acyl-carrier protein] <-> a cis-vaccenoyl-[acp] + H2O in the intracellular. MNXR37890_i (EC 3.1.2.14), no gene assigned.
- glycolaldehyde + H(+) + NADPH <-> ethylene glycol + NADP(+) in the intracellular. RXN-14023, encoded by MetaCyc_GIWX_1121_MONOMER or MetaCyc_GIWX_2029_MONOMER.
- H(+) + a trans-Δ3-cis-Δ7-tetradecenoyl-[acp] + NADPH <-> a cis-Δ7-tetradecenoyl-[acp] + NADP(+) in the intracellular. MNXR20967_i (EC 1.3.1.10), no gene assigned.
- a 3-oxo-cis-Δ9-hexadecenoyl-[acp] + CO(2) + holo-[acyl-carrier protein] <-> a cis-Δ7-tetradecenoyl-[acp] + a malonyl-[acp] in the intracellular. MNXR37316_i (EC 2.3.1.41), no gene assigned.
- CoA + CO(2) + an acetoacetyl-[acp] <-> acetyl-CoA(4-) + a malonyl-[acp] in the intracellular. MNXR19386_i (EC 2.3.1.180), encoded by MetaCyc_GIWX_745_MONOMER.
- a 3-oxo-pimelyl-[acp] methyl ester + CO(2) + holo-[acyl-carrier protein] <-> a glutaryl-[acp] methyl ester + a malonyl-[acp] in the intracellular. MNXR37413_i (EC 2.3.1.41), encoded by MetaCyc_GIWX_3510_MONOMER or MetaCyc_GIWX_3515_MONOMER.
- a cis-delta15-C34:1-[acp] + a malonyl-[acp] <-> a cis-delta17-3-oxo-C36:1-[acp] + CO(2) + holo-[acyl-carrier protein] in the intracellular. MNXR64084_i (EC 2.3.1.41), encoded by MetaCyc_GIWX_3510_MONOMER or MetaCyc_GIWX_3515_MONOMER.
- H(+) + a cis-delta17-3-oxo-C36:1-[acp] + NADPH <-> a cis-delta17-3-hydroxyC36:1-[acp] + NADP(+) in the intracellular. MNXR64086_i (EC 1.1.1.100), no gene assigned.
- H(+) + a trans-Δ3-cis-Δ9-hexadecenoyl-[acp] + NADPH <-> NADP(+) + a palmitoleoyl-[acp] in the intracellular. MNXR20971_i (EC 1.3.1.10), no gene assigned.
- H(+) + (S)-2-hydroxy-2-ethyl-3-oxobutanoate + NADPH <-> (2R,3R)-2,3-dihydroxy-3-methylpentanoate + NADP(+) in the intracellular. MNXR3146_i (EC 1.1.1.86), no gene assigned.
- 2 H(+) + riboflavin + NADPH <-> H(+) + reduced riboflavin + NADP(+) in the intracellular. reduced-riboflavin:NADP+ oxidoreductase (EC 1.5.1.30, 1.5.1.41), encoded by MetaCyc_GIWX_877_MONOMER or MetaCyc_GIWX_1869_MONOMER or MetaCyc_GIWX_3049_MONOMER or MetaCyc_GIWX_3485_MONOMER.
- a (1'-hydroxy-3',5'-dioxo-2'-(3''-oxobutanoyl)cyclohexyl)-3,5-dioxohexanethioate-[PKS-acp] + NADPH <-> a (1',5'-dihydroxy-3'-oxo-2'-(3''-oxobutanoyl)cyclohexyl)-3,5-dioxohexanethioate-[PKS-acp] + NADP(+) in the intracellular. MNXR24381_i (EC 1.3.1.-), encoded by MetaCyc_GIWX_1007_MONOMER or MetaCyc_GIWX_1511_MONOMER or MetaCyc_GIWX_3261_MONOMER.
- H(+) + NADPH + succinyl-CoA <-> CoA + 4-oxobutanoate + NADP(+) in the intracellular. MNXR63636_i (EC 1.2.1.76), encoded by MetaCyc_GIWX_1263_MONOMER.
- H(+) + NADPH + precorrin-6A <-> NADP(+) + precorrin-6B in the intracellular. MNXR32099_i (EC 1.3.1.54), encoded by MetaCyc_GIWX_976_MONOMER.
- H(+) + 2 reduced ferredoxin + NADP(+) <-> 2 oxidized ferredoxin + NADPH in the intracellular. Ferredoxin:NADP+ oxidoreductase (EC 1.18.1.2), encoded by MetaCyc_GIWX_1638_MONOMER or MetaCyc_GIWX_3195_MONOMER.
- reduced ferredoxin + an oxidized plastocyanin <-> oxidized ferredoxin + hnu + a reduced plastocyanin in the intracellular. plastocyanin:ferredoxin oxidoreductase (light-dependent) (EC 1.97.1.12), no gene assigned.
- 2 plastoquinol-9 + dioxygen <-> 2 plastoquinone-9 + 2 H2O + 4 hnu in the intracellular. MNXR26753_i (EC 1.10.3.9), no gene assigned.
- 2 H(+) + plastoquinol-9 + 2 an oxidized plastocyanin <-> 4 H(+) + plastoquinone-9 + 2 a reduced plastocyanin in the intracellular. Plastoquinol:oxidized-plastocyanin oxidoreductase (EC 1.10.9.1, 1.10.99.1), no gene assigned.
- 2 H(+) + reduced ferredoxin <-> oxidized ferredoxin + H2 in the intracellular. hydrogen:ferredoxin oxidoreductase (EC 1.12.7.2, 1.12.99.-), encoded by MetaCyc_GIWX_1750_MONOMER or MetaCyc_GIWX_1751_MONOMER or MetaCyc_GIWX_1758_MONOMER or MetaCyc_GIWX_3192_MONOMER or MetaCyc_GIWX_3463_MONOMER.
- 5 H(+) + NADH(2-) + 2 reduced ferredoxin <-> 2 oxidized ferredoxin + NAD(+) + 2 H2 in the intracellular. hydrogen:NAD+, ferredoxin oxidoreductase (EC 1.12.1.4), encoded by MetaCyc_GIWX_1750_MONOMER or MetaCyc_GIWX_1751_MONOMER or MetaCyc_GIWX_1758_MONOMER or MetaCyc_GIWX_3192_MONOMER or MetaCyc_GIWX_3463_MONOMER.
- H(+) + formate <-> CO(2) + H2 in the intracellular. R09094, no gene assigned.